AGORA2 Streptococcus pneumoniae SP14 BS292: genome-scale metabolic model of Streptococcus pneumoniae SP14 BS292 (version 2.01)
AGORA2 reconstructs the metabolism of human-associated microbes: drafts from KBase/ModelSEED refined with the DEMETER pipeline (Heinken et al. 2023, PMID 36658342).

The model has 1086 reactions, 934 metabolites and 626 genes. Metabolites by compartment: cytosol 790, extracellular space 144.

Subsystems (reactions, genes):
- Exchange/demand reaction: 157, 111
- Transport, extracellular: 140, 117
- Glycerophospholipid metabolism: 123, 15
- Fatty acid synthesis: 92, 3
- Nucleotide interconversion: 53, 24
- Cell wall biosynthesis: 51, 20
- Glycolysis/gluconeogenesis: 30, 29
- Pyrimidine synthesis: 22, 15
- Ubiquinone and other terpenoid-quinone biosynthesis: 21, 1
- Folate metabolism: 21, 17
- Valine, leucine, and isoleucine metabolism: 20, 13
- Methionine and cysteine metabolism: 20, 22
- Starch and sucrose metabolism: 19, 7
- Peptide metabolism: 18, 2
- Pentose phosphate pathway: 17, 15
- Arginine and proline metabolism: 14, 10
- Pyruvate metabolism: 14, 17
- Aminosugar metabolism: 13, 18
- Glycine, serine, alanine, and threonine metabolism: 12, 10
- Vitamin B12 metabolism: 11, 1
- Purine synthesis: 11, 9
- Phenylalanine metabolism: 11, 12
- NAD metabolism: 11, 9
- Galactose metabolism: 10, 13
- Alanine and aspartate metabolism: 9, 9
- Terpenoid backbone biosynthesis: 9, 1
- Thiamine metabolism: 9, 12
- Lysine metabolism: 8, 8
- CoA synthesis: 8, 8
- Tryptophan metabolism: 8, 11
- Plant polysaccharide degradation: 8, 2
- Purine catabolism: 7, 6
- Heme synthesis: 7, 2
- Pyrimidine catabolism: 7, 7
- Fructose and mannose metabolism: 7, 8
- Pentose and glucuronate interconversions: 6, 4
- Glutamate metabolism: 6, 5
- Glutathione metabolism: 5, 3
- Drug metabolism: 5, 3
- Squalene and cholesterol synthesis: 5, 5
- Vitamin B6 metabolism: 4, 5
- Nucleotide salvage pathway: 4, 4
- Reactions with no subsystem: 4, 5
- Vitamin B2 metabolism: 4, 4
- Urea cycle: 4, 2
- Tetrahydrobiopterin metabolism: 3, 2
- Cholesterol metabolism: 3, 2
- Hyaluronan metabolism: 3, 0
- Inositol phosphate metabolism: 3, 1
- Propanoate metabolism: 3, 4
- Tyrosine metabolism: 3, 4
- Butanoate metabolism: 2, 5
- Fatty acid oxidation: 2, 3
- Citric acid cycle: 2, 0
- tRNA Charging: 2, 1
- ROS detoxification: 2, 2
- Benzoate degradation: 1, 1
- Ascorbate and aldarate metabolism: 1, 1
- Biotin metabolism: 1, 3
- Lipopolysaccharide biosynthesis: 1, 1
- Miscellaneous: 1, 1
- Biosynthesis of siderophore group nonribosomal peptides: 1, 1
- Glyoxylate and dicarboxylate metabolism: 1, 1
- Oxidative phosphorylation: 1, 1
- Lipoate metabolism: 1, 1
- Others: 1, 2
- Sulfur metabolism: 1, 2
- Methane metabolism: 1, 0
- Unassigned: 1, 3